One subsystem of 699037.5 (emmamglass/PATHGENN), a genome-scale metabolic model of Clostridioides difficile M68: 13 reactions and 19 genes.
The model file names no subsystems; reactions are grouped by the subsystem or pathway that their identifiers have in BiGG, VMH, KEGG or MetaCyc, so a group may be only a fragment of its pathway.
The model names genes by KEGG entries, such as cdf:CD630_17130. These are probably homologs, not this organism's own genes.

reaction | equation | compartment | EC | gene rule | PMID
Molybdenum Cofactor Biosynthesis Protein 1 | H2O + GTP => 8-amino-2,12,12-trihydroxy-4,4a,5a,6,9,10,11,11a,12,12a-decahydro-[1,3,2]dioxaphosphinino[4',5':5,6]pyrano[3,2-g]pteridine 2-oxide + PPi + H+ | cytosol | 4.1.99.18 | cdf:CD630_17130 or fva:FV113G1_14010 or psor:RSJ16_11110 or cale:FDN13_10705 or mev:Metev_1605 | -
Gtp 8,9-Hydrolase | H2O + GTP => Formamidopyrimidine nucleoside triphosphate + H+ | cytosol | 3.5.4.16 | cdf:CD630_14490 or ccoc:CCON33237_0885 or fva:FV113G1_34140 | -
Formamidopyrimidine Nucleoside Triphosphate Amidohydrolase | H2O + Formamidopyrimidine nucleoside triphosphate <=> 2,5-Diaminopyrimidine nucleoside triphosphate + Formate + H+ | cytosol | 3.5.4.16 | cdf:CD630_14490 or ccoc:CCON33237_0885 or fva:FV113G1_34140 | -
2,5-Diaminopyrimidine Nucleoside Triphosphate Mutase | 2,5-Diaminopyrimidine nucleoside triphosphate <=> 2,5-Diamino-6-(5'-triphosphoryl-3',4'-trihydroxy-2'-oxopentyl)- amino-4-oxopyrimidine | cytosol | 3.5.4.16 | cdf:CD630_14490 or ccoc:CCON33237_0885 or fva:FV113G1_34140 | -
2-Amino-4-Hydroxy-6-(Erythro-1,2,3-Trihydroxypropyl) Dihydropteridine Triphosphate Hydrolase | 2,5-Diamino-6-(5'-triphosphoryl-3',4'-trihydroxy-2'-oxopentyl)- amino-4-oxopyrimidine => 7,8-Dihydroneopterin 3'-triphosphate + H2O | cytosol | 3.5.4.16 | cdf:CD630_14490 or ccoc:CCON33237_0885 or fva:FV113G1_34140 | -
2-Amino-4-Hydroxy-6-(Erythro-1,2,3-Trihydroxypropyl) Dihydropteridine Triphosphate Phosphohydrolase (Alkaline Optimum) | 3 H2O + 7,8-Dihydroneopterin 3'-triphosphate => Dihydroneopterin + 3 Phosphate + 2 H+ | cytosol | 3.1.3.1 | pmo:Pmob_1448 or llm:llmg_1854 | -
Dihydroneopterin Aldolase | Dihydroneopterin <=> Glycolaldehyde + 6-hydroxymethyl dihydropterin | cytosol | 4.1.2.25 | cdc:CD196_1323 | -
2-Amino-4-hydroxy-6-hydroxymethyl-7,8-dihydropteridine:4- | 6-hydroxymethyl dihydropterin + ABEE <=> H2O + Dihydropteroate | cytosol | 2.5.1.15 | pdc:CDIF630_01614 | -
7,8-dihydrofolate synthetase | ATP + L-Glutamate + Dihydropteroate => ADP + Phosphate + H+ + Dihydrofolate | cytosol | 6.3.2.12, 6.3.2.17 | cdf:CD630_32530 or erm:EYR00_09860 | -
2-amino-4-hydroxy-6-hydroxymethyldihydropteridine diphosphokinase | ATP + 6-hydroxymethyl dihydropterin <=> AMP + 2 H+ + 2-Amino-4-hydroxy-6-hydroxymethyl-7-8-dihydropteridinediphosphate | cytosol | 2.7.6.3 | cdf:CD630_14520 | -
(2-amino-4-hydroxy-7,8-dihydropteridin-6-yl)methyl-diphosphate:4-aminobenzoate 2-amino-4-hydroxydihydropteridine-6-methenyltransferase | ABEE + 2-Amino-4-hydroxy-6-hydroxymethyl-7-8-dihydropteridinediphosphate => Dihydropteroate + PPi | cytosol | 2.5.1.15 | pdc:CDIF630_01614 | -
Aminodeoxychorismate Synthase | L-Glutamine + Chorismate <=> L-Glutamate + ADC | cytosol | 2.6.1.85 | cdf:CD630_14450 or cdc:CD196_1318 | -
Aminodeoxychorismate Lyase | ADC => Pyruvate + H+ + ABEE | cytosol | 4.1.3.38 | cdf:CD630_14470 or cst:CLOST_1762 | -

Subsystem: Folate biosynthesis